One subsystem of iYali_411 (rhto-GEM), a genome-scale metabolic model of Yarrowia lipolytica: 3 reactions and 3 genes.

- 2-oxobutanoate + H+ + pyruvate → (S)-2-acetyl-2-hydroxybutanoate + CO2 in the mitochondrion. 2-aceto-2-hydroxybutanoate synthase (EC 2.2.1.6), encoded by YALI0C00253g or (YALI0C09636g and YALI0C00253g). PMID 8972574. Reaction included due to orthology and bidirectional BLAST with S. cerevisiae gene, added by getModelFromHomology, manual curated grRules
- (2R,3S)-3-isopropylmalate + NAD → (2S)-2-isopropyl-3-oxosuccinate + H+ + NADH in the cytoplasm. 3-isopropylmalate dehydrogenase (EC 1.1.1.85), encoded by YALI0C00407g. PMID 6297759. Identified by MENECO to produce biomass components
- H+ + 2 pyruvate → 2-acetyllactic acid + CO2 in the mitochondrion. acetolactate synthase (EC 2.2.1.6), encoded by YALI0C00253g or (YALI0C09636g and YALI0C00253g). PMID 8972574. Reaction included due to orthology and bidirectional BLAST with S. cerevisiae gene, added by getModelFromHomology, manual curated grRules

Subsystem: C5-Branched dibasic acid metabolism